One subsystem of Skeletal Muscle ['T1(81358)'] (ACabbia/tissueModels-distance), a genome-scale metabolic model of an organism or community that the file does not name: 5 reactions and 8 genes.
The model file names no subsystems; reactions are grouped by the subsystem or pathway that their identifiers have in BiGG, VMH, KEGG or MetaCyc, so a group may be only a fragment of its pathway.

- dATP(4-) + H2O + thioredoxin disulfide -> ATP(4-) + thioredoxin in the cytoplasm. 2-Deoxyadenosine 5-diphosphate:oxidized-thioredoxin 2-oxidoreductase Purine metabolism EC:1.17.4.1, encoded by HGNC:10451 and HGNC:10452 and HGNC:17296.
- ATP(4-) + dAMP(2-) <-> ADP(3-) + dADP(3-) in the cytoplasm. ATP:AMP phosphotransferase Purine metabolism EC:2.7.4.11, encoded by HGNC:20091 or HGNC:361 or HGNC:362 or HGNC:363 or HGNC:365.
- ATP(4-) + 2'-deoxyguanosine -> ADP(3-) + dGMP(2-) + H+ in the cytoplasm. ATP:deoxyguanosine 5-phosphotransferase Purine metabolism EC:2.7.1.113, no gene assigned.
- dCTP + H2O + thioredoxin disulfide <-> CTP(4-) + thioredoxin in the cytoplasm. 2-Deoxyadenosine 5-diphosphate:oxidized-thioredoxin 2-oxidoreductase Purine metabolism EC:1.17.4.1, encoded by HGNC:10451 and HGNC:10452 and HGNC:17296.
- guanosine + H2O + H+ <-> ammonium + xanthosine in the cytoplasm. Guanosine aminohydrolase EC:3.5.4.15, no gene assigned.

Genes: HGNC:20091, HGNC:361, HGNC:362, HGNC:363, HGNC:365, HGNC:10451, HGNC:10452, HGNC:17296

Subsystem: Nucleotide interconversion